One subsystem of S80_minglc_871_04-11-2021 (andreas-wagner-uzh/community-assembly-2022), a genome-scale metabolic model of an organism or community that the file does not name: 3 reactions.
The model file names no subsystems; reactions are grouped by the subsystem or pathway that their identifiers have in BiGG, VMH, KEGG or MetaCyc, so a group may be only a fragment of its pathway.

1. D-Aspartate:oxygen oxidoreductase (deaminating)
   H2O + O2 + D-Aspartate -> NH3 + H2O2 + Oxaloacetate  (cytosol)

2. L-Asparagine amidohydrolase
   H2O + L-Asparagine -> NH3 + L-Aspartate  (cytosol)

3. L-1-Pyrroline-5-carboxylate:NAD+ oxidoreductase
   2 H2O + NADP + 1pyr5c -> NADPH + L-Glutamate + H+  (cytosol)

Subsystem: Alanine, aspartate and glutamate metabolism